AC (cumbof/muODE): sedoheptulose bisphosphate bypass
Organism: an organism or community that the file does not name
5 reactions and 7 genes.

1. D-fructose-1,6-bisphosphate D-glyceraldehyde-3-phosphate-lyase (glycerone-phosphate-forming), EC 4.1.2.13
   D-fructose-1,6-bisphosphate <-> Glycerone-phosphate + Glyceraldehyde3-phosphate  (cytosol)
   Genes: CP102254_1_110 or CP102254_1_2387 or CP102254_1_373 or CP102254_1_585 or CP102254_1_608 or CP102254_1_874
   KEGG R01068; MetaNetX MNXR99459

2. Sedoheptulose 1,7-bisphosphate D-glyceraldehyde-3-phosphate-lyase, EC 4.1.2.13
   Sedoheptulose 1,7-bisphosphate <-> Glycerone-phosphate + D-Erythrose4-phosphate  (cytosol)
   Genes: CP102254_1_110 or CP102254_1_2387 or CP102254_1_373 or CP102254_1_585 or CP102254_1_608 or CP102254_1_874
   KEGG R01829; MetaNetX MNXR99461

3. D-Fructose 1-phosphate D-glyceraldehyde-3-phosphate-lyase, EC 4.1.2.13
   D-fructose-1-phosphate <-> Glycerone-phosphate + D-Glyceraldehyde  (cytosol)
   Genes: CP102254_1_110 or CP102254_1_2387 or CP102254_1_373 or CP102254_1_585 or CP102254_1_608 or CP102254_1_874
   KEGG R02568; MetaNetX MNXR99460

4. beta-D-fructose-1,6-bisphosphate D-glyceraldehyde-3-phosphate-lyase (glycerone-phosphate-forming), EC 4.1.2.13
   1,6-di-O-phosphonato-beta-D-fructofuranose <-> Glycerone-phosphate + Glyceraldehyde3-phosphate  (cytosol)
   Genes: CP102254_1_110 or CP102254_1_2387 or CP102254_1_373 or CP102254_1_585 or CP102254_1_608 or CP102254_1_874

5. ATP:Sedoheptulose 7-phosphate 1-phosphotransferase, EC 2.7.1.11
   ATP + Sedoheptulose7-phosphate -> H+ + ADP + Sedoheptulose 1,7-bisphosphate  (cytosol)
   Genes: CP102254_1_2713
   KEGG R01843; MetaNetX MNXR102510

Genes: CP102254_1_110, CP102254_1_2387, CP102254_1_373, CP102254_1_585, CP102254_1_608, CP102254_1_874, CP102254_1_2713